A KEGG organism pathway
Organism: Tardiphaga robiniae (Prokaryotes > Bacteria > Alphaproteobacteria > Tardiphaga) (part 2 of 9)
The steps and any description are KEGG's general ones. This genome's genes are matched to them by orthology.

## Reaction sequence 6
3) Isocitrate <=> 2-Oxoglutarate. Isocitrate + NADP+ <=> Oxalosuccinate + NADPH + H+ (R01899, EC 1.1.1.42). Catalysed by isocitrate dehydrogenase: HB776_13665. Then: Oxalosuccinate <=> 2-Oxoglutarate + CO2 (R00268, EC 1.1.1.42). Catalysed by isocitrate dehydrogenase: HB776_13665. Alternatively: Isocitrate + NADP+ <=> 2-Oxoglutarate + CO2 + NADPH + H+ (R00267, EC 1.1.1.42). Catalysed by isocitrate dehydrogenase: HB776_13665.
4) 2-Oxoglutarate + Enzyme N6-(lipoyl)lysine => [Dihydrolipoyllysine-residue succinyltransferase] S-succinyldihydrolipoyllysine. 2-Oxoglutarate + Thiamin diphosphate <=> 3-Carboxy-1-hydroxypropyl-ThPP + CO2 (R00621, EC 1.2.4.2). Catalysed by 2-oxoglutarate dehydrogenase E1 component: HB776_02600, HB776_23620. Then: 3-Carboxy-1-hydroxypropyl-ThPP + Enzyme N6-(lipoyl)lysine <=> [Dihydrolipoyllysine-residue succinyltransferase] S-succinyldihydrolipoyllysine + Thiamin diphosphate (R03316, EC 1.2.4.2). Catalysed by 2-oxoglutarate dehydrogenase E1 component: HB776_02600, HB776_23620. Alternatively: 2-Oxoglutarate + Enzyme N6-(lipoyl)lysine <=> [Dihydrolipoyllysine-residue succinyltransferase] S-succinyldihydrolipoyllysine + CO2 (R01700, EC 1.2.4.2). Catalysed by 2-oxoglutarate dehydrogenase E1 component: HB776_02600, HB776_23620.
5) [Dihydrolipoyllysine-residue succinyltransferase] S-succinyldihydrolipoyllysine => Succinyl-CoA + Enzyme N6-(dihydrolipoyl)lysine. Succinyl-CoA + Enzyme N6-(dihydrolipoyl)lysine <=> CoA + [Dihydrolipoyllysine-residue succinyltransferase] S-succinyldihydrolipoyllysine (R02570, EC 2.3.1.61). Catalysed by 2-oxoglutarate dehydrogenase E2 component (dihydrolipoamide succinyltransferase): odhB (HB776_23625).
6) Enzyme N6-(dihydrolipoyl)lysine <=> Enzyme N6-(lipoyl)lysine. Enzyme N6-(dihydrolipoyl)lysine + NAD+ <=> Enzyme N6-(lipoyl)lysine + NADH + H+ (R07618, EC 1.8.1.4). Catalysed by dihydrolipoyl dehydrogenase: lpdA (HB776_06875), HB776_23635.
7) Succinyl-CoA <=> Succinate. ATP + Succinate + CoA <=> ADP + Orthophosphate + Succinyl-CoA (R00405, EC 6.2.1.5). Catalysed by succinyl-CoA synthetase alpha subunit: sucD (HB776_23595); succinyl-CoA synthetase beta subunit: sucC (HB776_23590).
8) Succinate <=> Fumarate. Quinone + Succinate <=> Hydroquinone + Fumarate (R02164, EC 1.3.5.1). Catalysed by succinate dehydrogenase flavoprotein subunit: HB776_25110; succinate dehydrogenase iron-sulfur subunit: HB776_25115; succinate dehydrogenase cytochrome b subunit: sdhC (HB776_25100); succinate dehydrogenase membrane anchor subunit: sdhD (HB776_25105).
9) Fumarate <=> (S)-Malate. (S)-Malate <=> Fumarate + H2O (R01082, EC 4.2.1.2). Catalysed by fumarate hydratase, class I: HB776_14260; fumarate hydratase, class II: fumC (HB776_02320), HB776_08585.
10) (S)-Malate <=> Oxaloacetate. (S)-Malate + NAD+ <=> Oxaloacetate + NADH + H+ (R00342, EC 1.1.1.37). Catalysed by malate dehydrogenase: mdh (HB776_23585).

## Reaction sequence 7
1) Pyruvate <=> (S)-2-Acetolactate. (S)-2-Acetolactate + CO2 <=> 2 Pyruvate (R00226, EC 2.2.1.6). Catalysed by acetolactate synthase I/II/III large subunit: HB776_00770, HB776_02775, HB776_13930, HB776_16710, HB776_17520, HB776_18040, HB776_31415; acetolactate synthase I/III small subunit: ilvN (HB776_02780).
2) (S)-2-Acetolactate <=> 3-Hydroxy-3-methyl-2-oxobutanoic acid (R05071, EC 1.1.1.86). Catalysed by ketol-acid reductoisomerase: ilvC (HB776_02795).
3) 3-Hydroxy-3-methyl-2-oxobutanoic acid => (R)-2,3-Dihydroxy-3-methylbutanoate. (R)-2,3-Dihydroxy-3-methylbutanoate + NADP+ <=> 3-Hydroxy-3-methyl-2-oxobutanoic acid + NADPH + H+ (R04440, EC 1.1.1.86). Catalysed by ketol-acid reductoisomerase: ilvC.
Alternative to steps 2-3: (S)-2-Acetolactate => (R)-2,3-Dihydroxy-3-methylbutanoate. (R)-2,3-Dihydroxy-3-methylbutanoate + NADP+ <=> (S)-2-Acetolactate + NADPH + H+ (R04439, EC 1.1.1.86). Catalysed by ketol-acid reductoisomerase: ilvC.
4) (R)-2,3-Dihydroxy-3-methylbutanoate <=> 3-Methyl-2-oxobutanoic acid. (R)-2,3-Dihydroxy-3-methylbutanoate <=> 3-Methyl-2-oxobutanoic acid + H2O (R04441, EC 4.2.1.9). Catalysed by dihydroxy-acid dehydratase: ilvD (HB776_21995), HB776_26750.
5) 3-Methyl-2-oxobutanoic acid <=> L-Valine. L-Valine + 2-Oxoglutarate <=> 3-Methyl-2-oxobutanoic acid + L-Glutamate (R01214, EC 2.6.1.42). Catalysed by branched-chain amino acid aminotransferase: HB776_29965.
6) New starting compound: 2-Oxobutanoate <=> (S)-2-Aceto-2-hydroxybutanoate. Pyruvate + 2-Oxobutanoate <=> (S)-2-Aceto-2-hydroxybutanoate + CO2 (R08648, EC 2.2.1.6). Catalysed by acetolactate synthase I/II/III large subunit: HB776_00770, HB776_02775, HB776_13930, HB776_16710, HB776_17520, HB776_18040, HB776_31415; acetolactate synthase I/III small subunit: ilvN.
7) (S)-2-Aceto-2-hydroxybutanoate <=> (R)-3-Hydroxy-3-methyl-2-oxopentanoate (R05069, EC 1.1.1.86). Catalysed by ketol-acid reductoisomerase: ilvC.
8) (R)-3-Hydroxy-3-methyl-2-oxopentanoate => (R)-2,3-Dihydroxy-3-methylpentanoate. (R)-2,3-Dihydroxy-3-methylpentanoate + NADP+ <=> (R)-3-Hydroxy-3-methyl-2-oxopentanoate + NADPH + H+ (R05068, EC 1.1.1.86). Catalysed by ketol-acid reductoisomerase: ilvC.
9) (R)-2,3-Dihydroxy-3-methylpentanoate <=> (S)-3-Methyl-2-oxopentanoic acid. (R)-2,3-Dihydroxy-3-methylpentanoate <=> (S)-3-Methyl-2-oxopentanoic acid + H2O (R05070, EC 4.2.1.9). Catalysed by dihydroxy-acid dehydratase: ilvD, HB776_26750.
10) (S)-3-Methyl-2-oxopentanoic acid <=> L-Isoleucine. L-Isoleucine + 2-Oxoglutarate <=> (S)-3-Methyl-2-oxopentanoic acid + L-Glutamate (R02199, EC 2.6.1.42). Catalysed by branched-chain amino acid aminotransferase: HB776_29965.

## Reaction sequence 8
1) 5-Phospho-alpha-D-ribose 1-diphosphate + L-Glutamine <=> 5-Phosphoribosylamine. 5-Phosphoribosylamine + Diphosphate + L-Glutamate <=> L-Glutamine + 5-Phospho-alpha-D-ribose 1-diphosphate + H2O (R01072, EC 2.4.2.14). Catalysed by amidophosphoribosyltransferase: HB776_10420.
2) 5-Phosphoribosylamine <=> 5'-Phosphoribosylglycinamide. ATP + 5-Phosphoribosylamine + Glycine <=> ADP + Orthophosphate + 5'-Phosphoribosylglycinamide (R04144, EC 6.3.4.13). Catalysed by phosphoribosylamine---glycine ligase: purD (HB776_29770).
3) 5'-Phosphoribosylglycinamide <=> 5'-Phosphoribosyl-N-formylglycinamide. 10-Formyltetrahydrofolate + 5'-Phosphoribosylglycinamide <=> Tetrahydrofolate + 5'-Phosphoribosyl-N-formylglycinamide (R04325, EC 2.1.2.2). Catalysed by phosphoribosylglycinamide formyltransferase 1: HB776_10130.
4) 5'-Phosphoribosyl-N-formylglycinamide <=> 2-(Formamido)-N1-(5'-phosphoribosyl)acetamidine. ATP + 5'-Phosphoribosyl-N-formylglycinamide + L-Glutamine + H2O <=> ADP + Orthophosphate + 2-(Formamido)-N1-(5'-phosphoribosyl)acetamidine + L-Glutamate (R04463, EC 6.3.5.3). Catalysed by phosphoribosylformylglycinamidine synthase subunit PurS: purS (HB776_13555); phosphoribosylformylglycinamidine synthase subunit PurQ / glutaminase: purQ (HB776_13550); phosphoribosylformylglycinamidine synthase subunit PurL: purL (HB776_13480).
5) 2-(Formamido)-N1-(5'-phosphoribosyl)acetamidine <=> Aminoimidazole ribotide. ATP + 2-(Formamido)-N1-(5'-phosphoribosyl)acetamidine <=> ADP + Orthophosphate + Aminoimidazole ribotide (R04208, EC 6.3.3.1). Catalysed by phosphoribosylformylglycinamidine cyclo-ligase: HB776_10125.
6) Aminoimidazole ribotide <=> 5-Carboxyamino-1-(5-phospho-D-ribosyl)imidazole. ATP + Aminoimidazole ribotide + HCO3- <=> ADP + Orthophosphate + 5-Carboxyamino-1-(5-phospho-D-ribosyl)imidazole (R07404, EC 6.3.4.18). Catalysed by 5-(carboxyamino)imidazole ribonucleotide synthase: HB776_19690.
7) 5-Carboxyamino-1-(5-phospho-D-ribosyl)imidazole <=> 1-(5-Phospho-D-ribosyl)-5-amino-4-imidazolecarboxylate (R07405, EC 5.4.99.18). Catalysed by 5-(carboxyamino)imidazole ribonucleotide mutase: purE (HB776_19685).
8) 1-(5-Phospho-D-ribosyl)-5-amino-4-imidazolecarboxylate <=> 1-(5'-Phosphoribosyl)-5-amino-4-(N-succinocarboxamide)-imidazole. ATP + 1-(5-Phospho-D-ribosyl)-5-amino-4-imidazolecarboxylate + L-Aspartate <=> ADP + Orthophosphate + 1-(5'-Phosphoribosyl)-5-amino-4-(N-succinocarboxamide)-imidazole (R04591, EC 6.3.2.6). Catalysed by phosphoribosylaminoimidazole-succinocarboxamide synthase: HB776_13560, HB776_23325.
9) 1-(5'-Phosphoribosyl)-5-amino-4-(N-succinocarboxamide)-imidazole <=> 1-(5'-Phosphoribosyl)-5-amino-4-imidazolecarboxamide. 1-(5'-Phosphoribosyl)-5-amino-4-(N-succinocarboxamide)-imidazole <=> Fumarate + 1-(5'-Phosphoribosyl)-5-amino-4-imidazolecarboxamide (R04559, EC 4.3.2.2). Catalysed by adenylosuccinate lyase: HB776_13385.
10) 1-(5'-Phosphoribosyl)-5-amino-4-imidazolecarboxamide <=> 1-(5'-Phosphoribosyl)-5-formamido-4-imidazolecarboxamide. 10-Formyltetrahydrofolate + 1-(5'-Phosphoribosyl)-5-amino-4-imidazolecarboxamide <=> Tetrahydrofolate + 1-(5'-Phosphoribosyl)-5-formamido-4-imidazolecarboxamide (R04560, EC 2.1.2.3). Catalysed by phosphoribosylaminoimidazolecarboxamide formyltransferase / IMP cyclohydrolase: purH (HB776_23865).
11) 1-(5'-Phosphoribosyl)-5-formamido-4-imidazolecarboxamide <=> IMP. IMP + H2O <=> 1-(5'-Phosphoribosyl)-5-formamido-4-imidazolecarboxamide (R01127, EC 3.5.4.10). Catalysed by phosphoribosylaminoimidazolecarboxamide formyltransferase / IMP cyclohydrolase: purH.

## Reaction sequence 9
1) Uroporphyrinogen III <=> Precorrin 2. 2 S-Adenosyl-L-methionine + Uroporphyrinogen III <=> 2 S-Adenosyl-L-homocysteine + Precorrin 2 (R03194, EC 2.1.1.107). Catalysed by uroporphyrin-III C-methyltransferase / precorrin-2 dehydrogenase / sirohydrochlorin ferrochelatase: cobA (HB776_15840); uroporphyrin-III C-methyltransferase: cobA (HB776_31230).
2) Precorrin 2 <=> Precorrin 3A. S-Adenosyl-L-methionine + Precorrin 2 <=> S-Adenosyl-L-homocysteine + Precorrin 3A + H+ (R03948, EC 2.1.1.130). Catalysed by precorrin-2/cobalt-factor-2 C20-methyltransferase: HB776_31200.
3) Precorrin 3A <=> Precorrin 3B. Precorrin 3A + Oxygen + NADH + H+ <=> Precorrin 3B + NAD+ + H2O (R05217, EC 1.14.13.83). Catalysed by precorrin-3B synthase: cobG (HB776_31190).
4) Precorrin 3B <=> Precorrin 4. S-Adenosyl-L-methionine + Precorrin 3B <=> S-Adenosyl-L-homocysteine + Precorrin 4 (R05180, EC 2.1.1.131). Catalysed by precorrin-3B C17-methyltransferase / cobalt-factor III methyltransferase: cobJ (HB776_31205).
5) Precorrin 4 <=> Precorrin 5. S-Adenosyl-L-methionine + Precorrin 4 <=> S-Adenosyl-L-homocysteine + Precorrin 5 (R05181, EC 2.1.1.133). Catalysed by precorrin-4/cobalt-precorrin-4 C11-methyltransferase: cobM (HB776_31225).
6) Precorrin 5 <=> Precorrin 6X. Precorrin 6X + Acetate + S-Adenosyl-L-homocysteine <=> Precorrin 5 + S-Adenosyl-L-methionine + H2O (R05219, EC 2.1.1.152). Catalysed by precorrin-6A synthase: HB776_31185.
7) Precorrin 6X <=> Precorrin 6Y. Precorrin 6Y + NADP+ <=> Precorrin 6X + NADPH + H+ (R05150, EC 1.3.1.54). Catalysed by precorrin-6A/cobalt-precorrin-6A reductase: HB776_31210.
8) Precorrin 6Y <=> Precorrin 8X. 2 S-Adenosyl-L-methionine + Precorrin 6Y <=> 2 S-Adenosyl-L-homocysteine + Precorrin 8X + CO2 (R05149, EC 2.1.1.132). Catalysed by precorrin-6B C5,15-methyltransferase / cobalt-precorrin-6B C5,C15-methyltransferase: HB776_31215.
9) Precorrin 8X <=> Hydrogenobyrinate (R05177, EC 5.4.99.61). Catalysed by precorrin-8X/cobalt-precorrin-8 methylmutase: HB776_31195.
10) Hydrogenobyrinate <=> Hydrogenobyrinate a,c diamide. Hydrogenobyrinate + 2 L-Glutamine + 2 ATP + 2 H2O <=> Hydrogenobyrinate a,c diamide + 2 Orthophosphate + 2 L-Glutamate + 2 ADP (R05224, EC 6.3.5.9). Catalysed by cobyrinic acid a,c-diamide synthase: HB776_16180.
11) Hydrogenobyrinate a,c diamide <=> Cob(II)yrinate a,c diamide. Hydrogenobyrinate a,c diamide + Cobalt ion + ATP + H2O <=> Cob(II)yrinate a,c diamide + Orthophosphate + ADP + H+ (R05227, EC 6.6.1.2). Catalysed by cobaltochelatase CobN: cobN (HB776_15000); cobaltochelatase CobS: cobS (HB776_21685); cobaltochelatase CobT: cobT (HB776_21675).

## Reaction sequence 10
1) 5-Phospho-alpha-D-ribose 1-diphosphate <=> 1-(5-Phospho-D-ribosyl)-ATP. 1-(5-Phospho-D-ribosyl)-ATP + Diphosphate <=> ATP + 5-Phospho-alpha-D-ribose 1-diphosphate (R01071, EC 2.4.2.17). Catalysed by ATP phosphoribosyltransferase: HB776_29655; ATP phosphoribosyltransferase regulatory subunit: HB776_29660.
2) 1-(5-Phospho-D-ribosyl)-ATP <=> Phosphoribosyl-AMP. 1-(5-Phospho-D-ribosyl)-ATP + H2O <=> Phosphoribosyl-AMP + Diphosphate (R04035, EC 3.6.1.31). Catalysed by phosphoribosyl-ATP pyrophosphohydrolase: hisE (HB776_21035), HB776_24185.
3) Phosphoribosyl-AMP <=> 5-(5-Phospho-D-ribosylaminoformimino)-1-(5-phosphoribosyl)-imidazole-4-carboxamide. Phosphoribosyl-AMP + H2O <=> 5-(5-Phospho-D-ribosylaminoformimino)-1-(5-phosphoribosyl)-imidazole-4-carboxamide (R04037, EC 3.5.4.19). Catalysed by phosphoribosyl-AMP cyclohydrolase: hisI (HB776_12685).
4) 5-(5-Phospho-D-ribosylaminoformimino)-1-(5-phosphoribosyl)-imidazole-4-carboxamide <=> N-(5'-Phospho-D-1'-ribulosylformimino)-5-amino-1-(5''-phospho-D-ribosyl)-4-imidazolecarboxamide (R04640, EC 5.3.1.16). Catalysed by phosphoribosylformimino-5-aminoimidazole carboxamide ribotide isomerase: hisA (HB776_24175).
5) N-(5'-Phospho-D-1'-ribulosylformimino)-5-amino-1-(5''-phospho-D-ribosyl)-4-imidazolecarboxamide <=> D-erythro-1-(Imidazol-4-yl)glycerol 3-phosphate. N-(5'-Phospho-D-1'-ribulosylformimino)-5-amino-1-(5''-phospho-D-ribosyl)-4-imidazolecarboxamide + L-Glutamine <=> D-erythro-1-(Imidazol-4-yl)glycerol 3-phosphate + 1-(5'-Phosphoribosyl)-5-amino-4-imidazolecarboxamide + L-Glutamate (R04558, EC 4.3.2.10). Catalysed by imidazole glycerol-phosphate synthase subunit HisF: hisF (HB776_24180); imidazole glycerol-phosphate synthase subunit HisH: hisH (HB776_24170).
6) D-erythro-1-(Imidazol-4-yl)glycerol 3-phosphate <=> 3-(Imidazol-4-yl)-2-oxopropyl phosphate. D-erythro-1-(Imidazol-4-yl)glycerol 3-phosphate <=> 3-(Imidazol-4-yl)-2-oxopropyl phosphate + H2O (R03457, EC 4.2.1.19). Catalysed by imidazoleglycerol-phosphate dehydratase: hisB (HB776_24160).
7) 3-(Imidazol-4-yl)-2-oxopropyl phosphate <=> L-Histidinol phosphate. L-Histidinol phosphate + 2-Oxoglutarate <=> 3-(Imidazol-4-yl)-2-oxopropyl phosphate + L-Glutamate (R03243, EC 2.6.1.9). Catalysed by histidinol-phosphate aminotransferase: HB776_09300, HB776_20610.
8) L-Histidinol phosphate <=> L-Histidinol. L-Histidinol phosphate + H2O <=> L-Histidinol + Orthophosphate (R03013, EC 3.1.3.15). Catalysed by histidinol-phosphatase: hisN (HB776_20150).
9) L-Histidinol <=> L-Histidinal. L-Histidinol + NAD+ <=> L-Histidinal + NADH + H+ (R03012, EC 1.1.1.23). Catalysed by histidinol dehydrogenase: hisD (HB776_18270).
10) L-Histidinal <=> L-Histidine. L-Histidinal + H2O + NAD+ <=> L-Histidine + NADH + H+ (R01163, EC 1.1.1.23). Catalysed by histidinol dehydrogenase: hisD.

## Reaction sequence 11
1) L-Aspartate <=> 4-Phospho-L-aspartate. ATP + L-Aspartate <=> ADP + 4-Phospho-L-aspartate (R00480, EC 2.7.2.4). Catalysed by aspartate kinase: HB776_21325.
2) 4-Phospho-L-aspartate <=> L-Aspartate 4-semialdehyde. L-Aspartate 4-semialdehyde + Orthophosphate + NADP+ <=> 4-Phospho-L-aspartate + NADPH + H+ (R02291, EC 1.2.1.11). Catalysed by aspartate-semialdehyde dehydrogenase: HB776_25045.
3) L-Aspartate 4-semialdehyde <=> (2S,4S)-4-Hydroxy-2,3,4,5-tetrahydrodipicolinate. L-Aspartate 4-semialdehyde + Pyruvate <=> (2S,4S)-4-Hydroxy-2,3,4,5-tetrahydrodipicolinate + H2O (R10147, EC 4.3.3.7). Catalysed by 4-hydroxy-tetrahydrodipicolinate synthase: dapA (HB776_01405), HB776_02875, HB776_05755, HB776_07945, HB776_11160, HB776_14850.
4) (2S,4S)-4-Hydroxy-2,3,4,5-tetrahydrodipicolinate <=> 2,3,4,5-Tetrahydrodipicolinate. 2,3,4,5-Tetrahydrodipicolinate + NAD+ + H2O <=> (2S,4S)-4-Hydroxy-2,3,4,5-tetrahydrodipicolinate + NADH + H+ (R04198, EC 1.17.1.8). Catalysed by 4-hydroxy-tetrahydrodipicolinate reductase: HB776_24315. Alternatively: 2,3,4,5-Tetrahydrodipicolinate + NADP+ + H2O <=> (2S,4S)-4-Hydroxy-2,3,4,5-tetrahydrodipicolinate + NADPH + H+ (R04199, EC 1.17.1.8). Catalysed by 4-hydroxy-tetrahydrodipicolinate reductase: HB776_24315.
5) 2,3,4,5-Tetrahydrodipicolinate <=> N-Succinyl-2-L-amino-6-oxoheptanedioate. Succinyl-CoA + 2,3,4,5-Tetrahydrodipicolinate + H2O <=> CoA + N-Succinyl-2-L-amino-6-oxoheptanedioate (R04365, EC 2.3.1.117). Catalysed by 2,3,4,5-tetrahydropyridine-2,6-dicarboxylate N-succinyltransferase: dapD (HB776_27305).
6) N-Succinyl-2-L-amino-6-oxoheptanedioate <=> N-Succinyl-LL-2,6-diaminoheptanedioate. N-Succinyl-LL-2,6-diaminoheptanedioate + 2-Oxoglutarate <=> N-Succinyl-2-L-amino-6-oxoheptanedioate + L-Glutamate (R04475, EC 2.6.1.17). Catalysed by acetylornithine/N-succinyldiaminopimelate aminotransferase: HB776_26205; N-succinyldiaminopimelate aminotransferase: HB776_05090.
7) N-Succinyl-LL-2,6-diaminoheptanedioate <=> LL-2,6-Diaminoheptanedioate. N-Succinyl-LL-2,6-diaminoheptanedioate + H2O <=> Succinate + LL-2,6-Diaminoheptanedioate (R02734, EC 3.5.1.18). Catalysed by succinyl-diaminopimelate desuccinylase: HB776_17185, dapE (HB776_27295).
8) LL-2,6-Diaminoheptanedioate <=> meso-2,6-Diaminoheptanedioate (R02735, EC 5.1.1.7). Catalysed by diaminopimelate epimerase: HB776_24930.
9) meso-2,6-Diaminoheptanedioate <=> L-Lysine. meso-2,6-Diaminoheptanedioate <=> L-Lysine + CO2 (R00451, EC 4.1.1.20). Catalysed by diaminopimelate decarboxylase: lysA (HB776_20665).

## Reaction sequence 12
1) ADP <=> dADP. dADP + Thioredoxin disulfide + H2O <=> Thioredoxin + ADP (R02017, EC 1.17.4.1). Catalysed by ribonucleoside-diphosphate reductase alpha chain: HB776_09155, HB776_29515; ribonucleoside-diphosphate reductase beta chain: HB776_29520.
2) dADP <=> dATP. ATP + dADP <=> ADP + dATP (R01137, EC 2.7.4.6). Catalysed by nucleoside-diphosphate kinase: ndk (HB776_10180).
3) New starting compound: GDP <=> dGDP. dGDP + Thioredoxin disulfide + H2O <=> GDP + Thioredoxin (R02019, EC 1.17.4.1). Catalysed by ribonucleoside-diphosphate reductase alpha chain: HB776_09155, HB776_29515; ribonucleoside-diphosphate reductase beta chain: HB776_29520.
4) dGDP <=> dGTP. ATP + dGDP <=> ADP + dGTP (R01857, EC 2.7.4.6). Catalysed by nucleoside-diphosphate kinase: ndk.
5) New starting compound: CDP <=> dCDP. dCDP + Thioredoxin disulfide + H2O <=> Thioredoxin + CDP (R02024, EC 1.17.4.1). Catalysed by ribonucleoside-diphosphate reductase alpha chain: HB776_09155, HB776_29515; ribonucleoside-diphosphate reductase beta chain: HB776_29520.
6) dCDP <=> dCTP. ATP + dCDP <=> ADP + dCTP (R02326, EC 2.7.4.6). Catalysed by nucleoside-diphosphate kinase: ndk.
7) New starting compound: UDP <=> dUDP. dUDP + Thioredoxin disulfide + H2O <=> Thioredoxin + UDP (R02018, EC 1.17.4.1). Catalysed by ribonucleoside-diphosphate reductase alpha chain: HB776_09155, HB776_29515; ribonucleoside-diphosphate reductase beta chain: HB776_29520.
8) dUDP <=> dUTP. ATP + dUDP <=> ADP + dUTP (R02331, EC 2.7.4.6). Catalysed by nucleoside-diphosphate kinase: ndk.

## Reaction sequence 13
1) Oxaloacetate <=> Phosphoenolpyruvate. ATP + Oxaloacetate <=> ADP + Phosphoenolpyruvate + CO2 (R00341, EC 4.1.1.49). Catalysed by phosphoenolpyruvate carboxykinase (ATP): HB776_27125.
2) Phosphoenolpyruvate <=> 2-Phospho-D-glycerate. 2-Phospho-D-glycerate <=> Phosphoenolpyruvate + H2O (R00658, EC 4.2.1.11). Catalysed by enolase 1/2/3: eno (HB776_06795).
3) 2-Phospho-D-glycerate <=> 3-Phospho-D-glycerate (R01518, EC 5.4.2.11). Catalysed by 2,3-bisphosphoglycerate-dependent phosphoglycerate mutase: HB776_17300, HB776_24320.
4) 3-Phospho-D-glycerate <=> 3-Phospho-D-glyceroyl phosphate. Reaction R01512 (HB776_15670), as in step 2 of reaction sequence 3.
5) 3-Phospho-D-glyceroyl phosphate <=> D-Glyceraldehyde 3-phosphate. Reaction R01061 (gap), as in step 3 of reaction sequence 3.
6) D-Glyceraldehyde 3-phosphate <=> Glycerone phosphate. Reaction R01015 (HB776_06730), as in step 4 of reaction sequence 3.
7) Glycerone phosphate + D-Glyceraldehyde 3-phosphate <=> D-Fructose 1,6-bisphosphate. Reaction R01068 (HB776_15685, HB776_15680, HB776_18605), as in step 5 of reaction sequence 3.
8) D-Fructose 1,6-bisphosphate <=> D-Fructose 6-phosphate. Reaction R00762 (HB776_18620, HB776_19155, glpX), as in step 6 of reaction sequence 3.

## Reaction sequence 14
1) GTP <=> Formamidopyrimidine nucleoside triphosphate. Reaction R00428 (folE), as in step 1 of reaction sequence 4.
2) Formamidopyrimidine nucleoside triphosphate <=> 2,5-Diaminopyrimidine nucleoside triphosphate. Reaction R05046 (folE), as in step 2 of reaction sequence 4.
3) 2,5-Diaminopyrimidine nucleoside triphosphate <=> 2,5-Diamino-6-(5'-triphosphoryl-3',4'-trihydroxy-2'-oxopentyl)-amino-4-oxopyrimidine. Reaction R05048 (folE), as in step 3 of reaction sequence 4.
4) 2,5-Diamino-6-(5'-triphosphoryl-3',4'-trihydroxy-2'-oxopentyl)-amino-4-oxopyrimidine <=> 7,8-Dihydroneopterin 3'-triphosphate. Reaction R04639 (folE), as in step 4 of reaction sequence 4.
5) 7,8-Dihydroneopterin 3'-triphosphate <=> 6-Carboxy-5,6,7,8-tetrahydropterin. 7,8-Dihydroneopterin 3'-triphosphate + H2O <=> 6-Carboxy-5,6,7,8-tetrahydropterin + Acetaldehyde + Triphosphate (R09959, EC 4.1.2.50). Catalysed by 6-pyruvoyltetrahydropterin/6-carboxytetrahydropterin synthase: HB776_28115.
6) 6-Carboxy-5,6,7,8-tetrahydropterin <=> 7-Carboxy-7-carbaguanine. 6-Carboxy-5,6,7,8-tetrahydropterin <=> 7-Carboxy-7-carbaguanine + Ammonia (R10002, EC 4.3.99.3). Catalysed by 7-carboxy-7-deazaguanine synthase: queE (HB776_28120).
7) 7-Carboxy-7-carbaguanine <=> 7-Cyano-7-carbaguanine. 2 ATP + Ammonia + 7-Carboxy-7-carbaguanine <=> 2 AMP + 2 Diphosphate + 7-Cyano-7-carbaguanine (R09978, EC 6.3.4.20). Catalysed by 7-cyano-7-deazaguanine synthase: queC (HB776_07950).
8) 7-Cyano-7-carbaguanine <=> 7-Aminomethyl-7-carbaguanine. 7-Aminomethyl-7-carbaguanine + 2 NADP+ <=> 7-Cyano-7-carbaguanine + 2 NADPH + 2 H+ (R07605, EC 1.7.1.13). Catalysed by 7-cyano-7-deazaguanine reductase: queF (HB776_06790).

## Reaction sequence 15
1) Phosphoenolpyruvate + D-Erythrose 4-phosphate <=> 2-Dehydro-3-deoxy-D-arabino-heptonate 7-phosphate. Phosphoenolpyruvate + D-Erythrose 4-phosphate + H2O <=> 2-Dehydro-3-deoxy-D-arabino-heptonate 7-phosphate + Orthophosphate (R01826, EC 2.5.1.54). Catalysed by 3-deoxy-7-phosphoheptulonate synthase: HB776_04990.
2) 2-Dehydro-3-deoxy-D-arabino-heptonate 7-phosphate <=> 3-Dehydroquinate. 2-Dehydro-3-deoxy-D-arabino-heptonate 7-phosphate <=> 3-Dehydroquinate + Orthophosphate (R03083, EC 4.2.3.4). Catalysed by 3-dehydroquinate synthase: HB776_27805.
3) 3-Dehydroquinate <=> 3-Dehydroshikimate. 3-Dehydroquinate <=> 3-Dehydroshikimate + H2O (R03084, EC 4.2.1.10). Catalysed by 3-dehydroquinate dehydratase II: aroQ (HB776_09000), aroQ (HB776_09115), HB776_12265.
4) 3-Dehydroshikimate <=> Shikimate. Shikimate + NADP+ <=> 3-Dehydroshikimate + NADPH + H+ (R02413, EC 1.1.1.25). Catalysed by shikimate dehydrogenase: HB776_30280.
5) Shikimate <=> Shikimate 3-phosphate. ATP + Shikimate <=> ADP + Shikimate 3-phosphate (R02412, EC 2.7.1.71). Catalysed by shikimate kinase: HB776_27800.
6) Shikimate 3-phosphate <=> 5-O-(1-Carboxyvinyl)-3-phosphoshikimate. Phosphoenolpyruvate + Shikimate 3-phosphate <=> Orthophosphate + 5-O-(1-Carboxyvinyl)-3-phosphoshikimate (R03460, EC 2.5.1.19). Catalysed by 3-phosphoshikimate 1-carboxyvinyltransferase: aroA (HB776_24690).
7) 5-O-(1-Carboxyvinyl)-3-phosphoshikimate <=> Chorismate. 5-O-(1-Carboxyvinyl)-3-phosphoshikimate <=> Chorismate + Orthophosphate (R01714, EC 4.2.3.5). Catalysed by chorismate synthase: aroC (HB776_16210).

## Reaction sequence 16
1) L-Aspartate <=> Iminoaspartate. L-Aspartate + Oxygen <=> Iminoaspartate + Hydrogen peroxide (R00481, EC 1.4.3.16). Catalysed by L-aspartate oxidase: HB776_01025, HB776_17430. Alternatively: L-Aspartate + NAD+ <=> Iminoaspartate + NADH + H+ (R07410, EC 1.4.1.21). Catalysed by aspartate dehydrogenase: HB776_12130. Alternatively: L-Aspartate + NADP+ <=> Iminoaspartate + NADPH + H+ (R07407, EC 1.4.1.21). Catalysed by aspartate dehydrogenase: HB776_12130.
2) Iminoaspartate <=> Quinolinate. Quinolinate + 2 H2O + Orthophosphate <=> Iminoaspartate + Glycerone phosphate (R04292, EC 2.5.1.72). Catalysed by quinolinate synthase: nadA (HB776_01030), nadA (HB776_17425).
3) Quinolinate <=> Nicotinate D-ribonucleotide. Nicotinate D-ribonucleotide + Diphosphate + CO2 <=> Quinolinate + 5-Phospho-alpha-D-ribose 1-diphosphate (R03348, EC 2.4.2.19). Catalysed by nicotinate-nucleotide pyrophosphorylase (carboxylating): HB776_01020, HB776_17435.
4) Nicotinate D-ribonucleotide <=> Deamino-NAD+. ATP + Nicotinate D-ribonucleotide <=> Diphosphate + Deamino-NAD+ (R03005, EC 2.7.7.18). Catalysed by nicotinate-nucleotide adenylyltransferase: HB776_23735.
5) Deamino-NAD+ <=> NAD+. ATP + Deamino-NAD+ + Ammonia <=> AMP + Diphosphate + NAD+ (R00189, EC 6.3.1.5). Catalysed by NAD+ synthase: HB776_05000, nadE (HB776_05225).

## Reaction sequence 17
1) D-Fructose 6-phosphate <=> D-Glucosamine 6-phosphate. L-Glutamine + D-Fructose 6-phosphate <=> L-Glutamate + D-Glucosamine 6-phosphate (R00768, EC 2.6.1.16). Catalysed by glutamine---fructose-6-phosphate transaminase (isomerizing): glmS (HB776_07280).
2) D-Glucosamine 6-phosphate <=> alpha-D-Glucosamine 1-phosphate. alpha-D-Glucosamine 1-phosphate <=> D-Glucosamine 6-phosphate (R02060, EC 5.4.2.10). Catalysed by phosphoglucosamine mutase: HB776_30305.
3) alpha-D-Glucosamine 1-phosphate <=> N-Acetyl-alpha-D-glucosamine 1-phosphate. Acetyl-CoA + alpha-D-Glucosamine 1-phosphate <=> CoA + N-Acetyl-alpha-D-glucosamine 1-phosphate (R05332, EC 2.3.1.157). Catalysed by bifunctional UDP-N-acetylglucosamine pyrophosphorylase / glucosamine-1-phosphate N-acetyltransferase: glmU (HB776_07270).
4) N-Acetyl-alpha-D-glucosamine 1-phosphate <=> UDP-N-acetyl-alpha-D-glucosamine. UTP + N-Acetyl-alpha-D-glucosamine 1-phosphate <=> Diphosphate + UDP-N-acetyl-alpha-D-glucosamine (R00416, EC 2.7.7.23). Catalysed by bifunctional UDP-N-acetylglucosamine pyrophosphorylase / glucosamine-1-phosphate N-acetyltransferase: glmU.
5) UDP-N-acetyl-alpha-D-glucosamine <=> UDP-N-acetyl-3-(1-carboxyvinyl)-D-glucosamine. Phosphoenolpyruvate + UDP-N-acetyl-alpha-D-glucosamine <=> UDP-N-acetyl-3-(1-carboxyvinyl)-D-glucosamine + Orthophosphate (R00660, EC 2.5.1.7). Catalysed by UDP-N-acetylglucosamine 1-carboxyvinyltransferase: murA (HB776_18280).
6) UDP-N-acetyl-3-(1-carboxyvinyl)-D-glucosamine <=> UDP-N-acetylmuramate. UDP-N-acetylmuramate + NAD+ <=> UDP-N-acetyl-3-(1-carboxyvinyl)-D-glucosamine + NADH + H+ (R03191, EC 1.3.1.98). Catalysed by UDP-N-acetylmuramate dehydrogenase: murB (HB776_02175). Alternatively: UDP-N-acetylmuramate + NADP+ <=> UDP-N-acetyl-3-(1-carboxyvinyl)-D-glucosamine + NADPH + H+ (R03192, EC 1.3.1.98). Catalysed by UDP-N-acetylmuramate dehydrogenase: murB.

## Reaction sequence 18
1) Chorismate <=> Anthranilate. Chorismate + Ammonia <=> Anthranilate + Pyruvate + H2O (R00985, EC 4.1.3.27). Catalysed by anthranilate synthase: HB776_28200. Alternatively: Chorismate + L-Glutamine <=> Anthranilate + Pyruvate + L-Glutamate (R00986, EC 4.1.3.27). Catalysed by anthranilate synthase: HB776_28200.
2) Anthranilate <=> N-(5-Phospho-D-ribosyl)anthranilate. N-(5-Phospho-D-ribosyl)anthranilate + Diphosphate <=> Anthranilate + 5-Phospho-alpha-D-ribose 1-diphosphate (R01073, EC 2.4.2.18). Catalysed by anthranilate phosphoribosyltransferase: trpD (HB776_06710).
3) N-(5-Phospho-D-ribosyl)anthranilate <=> 1-(2-Carboxyphenylamino)-1-deoxy-D-ribulose 5-phosphate (R03509, EC 5.3.1.24). Catalysed by phosphoribosylanthranilate isomerase: HB776_24720.
4) 1-(2-Carboxyphenylamino)-1-deoxy-D-ribulose 5-phosphate <=> Indoleglycerol phosphate. 1-(2-Carboxyphenylamino)-1-deoxy-D-ribulose 5-phosphate <=> Indoleglycerol phosphate + CO2 + H2O (R03508, EC 4.1.1.48). Catalysed by indole-3-glycerol phosphate synthase: trpC (HB776_06705).
5) Indoleglycerol phosphate <=> L-Tryptophan. L-Serine + Indoleglycerol phosphate <=> L-Tryptophan + D-Glyceraldehyde 3-phosphate + H2O (R02722, EC 4.2.1.20). Catalysed by tryptophan synthase alpha chain: HB776_24730; tryptophan synthase beta chain: trpB (HB776_24725).

## Reaction sequence 19
1) L-Glutamate <=> N-Acetyl-L-glutamate. Acetyl-CoA + L-Glutamate <=> CoA + N-Acetyl-L-glutamate (R00259, EC 2.3.1.1). Catalysed by glutamate N-acetyltransferase / amino-acid N-acetyltransferase: argJ (HB776_21175).
2) N-Acetyl-L-glutamate <=> N-Acetyl-L-glutamate 5-phosphate. ATP + N-Acetyl-L-glutamate <=> ADP + N-Acetyl-L-glutamate 5-phosphate (R02649, EC 2.7.2.8). Catalysed by acetylglutamate kinase: argB (HB776_27320).
3) N-Acetyl-L-glutamate 5-phosphate <=> N-Acetyl-L-glutamate 5-semialdehyde. N-Acetyl-L-glutamate 5-semialdehyde + Orthophosphate + NADP+ <=> N-Acetyl-L-glutamate 5-phosphate + NADPH + H+ (R03443, EC 1.2.1.38). Catalysed by N-acetyl-gamma-glutamyl-phosphate reductase: HB776_08675.
4) N-Acetyl-L-glutamate 5-semialdehyde <=> N-Acetylornithine. N-Acetylornithine + 2-Oxoglutarate <=> N-Acetyl-L-glutamate 5-semialdehyde + L-Glutamate (R02283, EC 2.6.1.11). Catalysed by acetylornithine/N-succinyldiaminopimelate aminotransferase: HB776_26205.

Name of this pathway: Metabolic pathways - Tardiphaga robiniae
KEGG pathway trb01100
